Pyruvate metabolism in an organism or community that the file does not name
Subsystem of 1313.39228 (emmamglass/PATHGENN), a genome-scale metabolic model of an organism or community that the file does not name. It holds 8 reactions and 17 genes.
The model file names no subsystems; reactions are grouped by the subsystem or pathway that their identifiers have in BiGG, VMH, KEGG or MetaCyc, so a group may be only a fragment of its pathway.
The model names genes by KEGG entries, such as plm:Plim_1183. These are probably homologs, not this organism's own genes.

reaction | equation | compartment | EC | gene rule | PMID
Glyoxalase Ii | (R)-S-Lactoylglutathione + H2O ⇌ GSH + D-Lactate + H+ | cytosol | 3.1.2.6 | plm:Plim_1183 or lao:AOX59_05330 or ccb:Clocel_2069 or phx:KGNDJEFE_00345 or dfe:Dfer_3119 or spn:SP_1646 | -
(R)-S-Lactoylglutathione methylglyoxal-lyase (isomerizing) | (R)-S-Lactoylglutathione ⇌ 2-Oxopropanal + GSH | cytosol | 4.4.1.5 | mxe:MYXE_24170 or spn:SP_0962 or bme:BMEI0164 or ppi:YSA_06744 | -
NTP:pyruvate O2-phosphotransferase | NTP + Pyruvate ⇌ NDP + Phosphoenolpyruvate + H+ | cytosol | 2.7.1.40 | spv:SPH_1004 | -
Phosphoenolpyruvate Carboxylase | H2O + CO2 + Phosphoenolpyruvate ⇌ Phosphate + Oxaloacetate + H+ | cytosol | 4.1.1.31 | spw:SPCG_1212 | -
Pyruvate Formate Lyase | CoA + Pyruvate ⇌ Acetyl-CoA + Formate | cytosol | 2.3.1.54 | spd:SPD_0235 or spn:SP_0459 | -
ATP:pyruvate, water phosphotransferase | H2O + ATP + Pyruvate → Phosphate + AMP + Phosphoenolpyruvate + 3 H+ | cytosol | 2.7.9.2 | det:DET0554 | -
Pyruvate:oxygen 2-oxidoreductase (phosphorylating) | O2 + Phosphate + Pyruvate + H+ → Acetylphosphate + CO2 + H2O2 | cytosol | 1.2.3.3 | spn:SP_0730 | -
Acylphosphatase | Acetylphosphate + H2O → Phosphate + Acetate + H+ | cytosol | 3.6.1.7 | spr:spr1789 | -

Genes: plm:Plim_1183, lao:AOX59_05330, ccb:Clocel_2069, phx:KGNDJEFE_00345, dfe:Dfer_3119, spn:SP_1646, spr:spr1789, mxe:MYXE_24170, spn:SP_0962, bme:BMEI0164, ppi:YSA_06744, spv:SPH_1004, spd:SPD_0235, spn:SP_0459, det:DET0554, spn:SP_0730, spw:SPCG_1212